Cardiolipin Biosynthesis CL(22:6(4Z,7Z,10Z,13Z,16Z,19Z)/18:4(6Z,9Z,12Z,15Z)/18:4(6Z,9Z,12Z,15Z)/20:3(11Z,14Z,17Z)) (SMP0245118)

Organism: Homo sapiens
Category: Metabolite Pathway / Metabolic

Summary
Cardiolipin (CL) is an important component of the inner mitochondrial membrane where it constitutes about 20% of the total lipid composition. It is essential for the optimal function of numerous enzymes that are involved in mitochondrial energy metabolism (Wikipedia). Cardiolipin biosynthesis occurs mainly in the mitochondria, but there also exists an alternative synthesis route for CDP-diacylglycerol that takes place in the endoplasmic reticulum. This second route may supplement this pathway. All membrane-localized enzymes are coloured dark green in the image. First, dihydroxyacetone phosphate (or glycerone phosphate) from glycolysis is used by the cytosolic enzyme glycerol-3-phosphate dehydrogenase [NAD(+)] to synthesize sn-glycerol 3-phosphate. Second, the mitochondrial outer membrane enzyme glycerol-3-phosphate acyltransferase esterifies an acyl-group to the sn-1 position of sn-glycerol 3-phosphate to form 1-acyl-sn-glycerol 3-phosphate (lysophosphatidic acid or LPA). Third, the enzyme 1-acyl-sn-glycerol-3-phosphate acyltransferase converts LPA into phosphatidic acid (PA or 1,2-diacyl-sn-glycerol 3-phosphate) by esterifying an acyl-group to the sn-2 position of the glycerol backbone. PA is then transferred to the inner mitochondrial membrane to continue cardiolipin synthesis. Fourth, magnesium-dependent phosphatidate cytidylyltransferase catalyzes the conversion of PA into CDP-diacylglycerol. Fifth, CDP-diacylglycerol--glycerol-3-phosphate 3-phosphatidyltransferase synthesizes phosphatidylglycerophosphate (PGP). Sixth, phosphatidylglycerophosphatase and protein-tyrosine phosphatase dephosphorylates PGP to form phosphatidylglycerol (PG). Last, cardiolipin synthase catalyzes the synthesis of cardiolipin by transferring a phosphatidyl group from a second CDP-diacylglycerol to PG. It requires a divalent metal cation cofactor.

Reactions among these elements
1. Dihydroxyacetone phosphate + NADH => Glycerol 3-phosphate + NAD; catalyst: Glycerol-3-phosphate dehydrogenase [NAD(+)], cytoplasmic (GPD1)
2. Docosahexaenoyl-CoA + Glycerol 3-phosphate => Coenzyme A + LysoPA(22:6(4Z,7Z,10Z,13Z,16Z,19Z)/0:0); catalyst: Glycerol-3-phosphate acyltransferase (GPAM)

Proteins
Glycerol-3-phosphate dehydrogenase [NAD(+)], cytoplasmic (GPD1, P21695); 1-Acyl-sn-glycerol-3-phosphate acyltransferase epsilon (AGPAT5, Q9NUQ2); Phosphatidate cytidylyltransferase 2 (CDS2, O95674); CDP-diacylglycerol--glycerol-3-phosphate 3-phosphatidyltransferase, mitochondrial (PGS1, Q32NB8); Phosphatidylglycerophosphatase and protein-tyrosine phosphatase 1 (PTPMT1, Q8WUK0); Cardiolipin synthase (CRLS1, Q9UJA2); Glycerol-3-phosphate acyltransferase

Genes in the diagram
GPAM

Metabolites
Coenzyme A; Cytidine monophosphate; Cytidine triphosphate; Dihydroxyacetone phosphate; Docosahexaenoyl-CoA; Glycerol 3-phosphate; Hydrogen Ion; LysoPA(22:6(4Z,7Z,10Z,13Z,16Z,19Z)/0:0); NAD; NADH; PA(22:6(4Z,7Z,10Z,13Z,16Z,19Z)/18:4(6Z,9Z,12Z,15Z)); PG(16:0/16:0); Phosphate; Pyrophosphate; Stearidonoyl-CoA; Water

References
PMID 16678169, PMID 21173190, PMID 22409430, PMID 18238778, PMID 16460752, PMID 24549054, PMID 7772607, PMID 14702039, PMID 17974005